# Novobiocin biosynthesis - Listeria monocytogenes WSLC1001 (serotype 1/2a)
KEGG pathway lmow00401
Organism: Listeria monocytogenes WSLC1001 (serotype 1/2a) (Prokaryotes > Bacteria > Bacilli > Listeria)
The steps and any description are KEGG's general ones. This genome's genes are matched to them by orthology.
Class: Metabolism > Biosynthesis of other secondary metabolites

Reactions:
- L-Tyrosine <=> 3-(4-Hydroxyphenyl)pyruvate. L-Tyrosine + 2-Oxoglutarate <=> 3-(4-Hydroxyphenyl)pyruvate + L-Glutamate (R00734, EC 2.6.1.1, 2.6.1.9). Catalysed by aspartate aminotransferase: AX10_03725; histidinol-phosphate aminotransferase: AX10_03865.
- Prephenate => 3-(4-Hydroxyphenyl)pyruvate. Prephenate + NAD+ <=> 3-(4-Hydroxyphenyl)pyruvate + CO2 + NADH + H+ (R01728, EC 1.3.1.12). Catalysed by prephenate dehydrogenase: AX10_03860.
